Arginine and proline metabolism in Streptococcus sp BS35b
Subsystem of AGORA2 Streptococcus sp BS35b, a genome-scale metabolic model of Streptococcus sp BS35b, version 2.01. It holds 10 reactions and 8 genes.

1. 5-deoxyadenosine nuclosidase (5DOAN)
   5-Deoxyadenosine + H2O -> 5-deoxyribose + Adenine  (cytosol)

2. arginine decarboxylase (ARGDC), EC 4.1.1.19
   L-arginine + H+ -> agmatinium(2+) + CO2  (cytosol)
   Genes: HMPREF1149_RS03175

3. Agmantine deiminase (AGMD), EC 3.5.3.12
   agmatinium(2+) + H2O -> N-Carbamoylputrescine + Ammonium  (cytosol)
   Genes: HMPREF1149_RS03155

4. L-Erythro-4-Hydroxyglutamate:2-Oxoglutarate Aminotransferase (EHGLAT), EC 2.6.1.1
   2-Oxoglutarate + erythro-4-hydroxy-L-glutamate(1-) -> 4-hydroxy-2-oxoglutarate(2-) + L-glutamate  (cytosol)
   Genes: HMPREF1149_RS09530

5. 2-dehydro-3-deoxy-phosphogluconate aldolase (DDPGA), EC 4.1.2.14
   4-hydroxy-2-oxoglutarate(2-) <-> glyoxylate + Pyruvate  (cytosol)
   Genes: HMPREF1149_RS05670 and HMPREF1149_RS05670

6. glutamate 5-kinase (GLU5K), EC 2.7.2.11
   ATP + L-glutamate -> ADP + L-Glutamate 5-phosphate  (cytosol)
   Genes: HMPREF1149_RS04140

7. Glutamate-5-semialdehyde dehydrogenase, reversible (G5SDr), EC 1.2.1.41
   L-Glutamate 5-phosphate + H+ + NADPH <-> L-Glutamate 5-semialdehyde + NADP+ + phosphate  (cytosol)
   Genes: HMPREF1149_RS04135

8. methylthioadenosine nucleosidase (MTAN), EC 3.2.2.16
   5-Methylthioadenosine + H2O -> 5-Methylthio-D-ribose + Adenine  (cytosol)
   Genes: HMPREF1149_RS03535 and HMPREF1149_RS03535

9. L-ProlineNADP+ 5-oxidoreductase (P5CRyr), EC 1.5.1.2
   NADP+ + L-proline <-> 1-Pyrroline-5-carboxylate + 2 H+ + NADPH  (cytosol)
   Genes: HMPREF1149_RS04130

10. L-ProlineNAD+ 5-Oxidoreductase (PRO1x), EC 1.5.1.2, 1.5.99.8
   NAD+ + L-proline -> 1-Pyrroline-5-carboxylate + 2 H+ + NADH  (cytosol)
   Genes: HMPREF1149_RS04130